One subsystem of AGORA2 Klebsiella oxytoca 10 5243, a genome-scale metabolic model of Klebsiella oxytoca 10 5243, version 2.01: 215 reactions and 106 genes.
Reactions are grouped by the subsystem they have in other AGORA2 strains.

1. Demand for ATP, Cytosolic
   ATP + H2O → ADP + H+ + phosphate  (cytoplasm)

2. DNA replication
   → DNA replication  (cytoplasm)
   Genes: HMPREF9687_RS13185 and HMPREF9687_RS21010 and (HMPREF9687_RS00120 or HMPREF9687_RS04395) and HMPREF9687_RS25590 and HMPREF9687_RS14145 and (HMPREF9687_RS09175 or HMPREF9687_RS13420 or HMPREF9687_RS00030) and HMPREF9687_RS04805 and unknown gene and HMPREF9687_RS09330 and HMPREF9687_RS05270 and unknown gene and HMPREF9687_RS05925 and HMPREF9687_RS01080 and HMPREF9687_RS05940 and HMPREF9687_RS09360 and HMPREF9687_RS21815 and unknown genes and HMPREF9687_RS24320 and unknown gene and HMPREF9687_RS05930 and unknown genes

3. Protein biosynthesis
   → Protein biosynthesis  (cytoplasm)
   Genes: HMPREF9687_RS12250 and HMPREF9687_RS17030 and HMPREF9687_RS06805 and HMPREF9687_RS28985 and unknown gene and HMPREF9687_RS22750 and HMPREF9687_RS0127420 and HMPREF9687_RS28575 and HMPREF9687_RS07850 and HMPREF9687_RS07905 and HMPREF9687_RS07900 and HMPREF9687_RS07855 and HMPREF9687_RS06520 and HMPREF9687_RS0127510 and HMPREF9687_RS28990 and HMPREF9687_RS07860 and HMPREF9687_RS07940 and HMPREF9687_RS07865 and HMPREF9687_RS28995 and HMPREF9687_RS08005 and (HMPREF9687_RS25665 or HMPREF9687_RS05265) and HMPREF9687_RS08475 and HMPREF9687_RS01890 and HMPREF9687_RS07880 and HMPREF9687_RS06800 and HMPREF9687_RS09180 and HMPREF9687_RS04320 and HMPREF9687_RS07915 and HMPREF9687_RS28970 and HMPREF9687_RS28980 and HMPREF9687_RS15785 and (HMPREF9687_RS07675 or HMPREF9687_RS02615) and HMPREF9687_RS07870 and HMPREF9687_RS28975 and HMPREF9687_RS00620 and HMPREF9687_RS12265 and HMPREF9687_RS07815 and unknown gene and HMPREF9687_RS17805 and HMPREF9687_RS00625 and HMPREF9687_RS11815 and HMPREF9687_RS14660 and HMPREF9687_RS17040 and HMPREF9687_RS15825 and (HMPREF9687_RS0127425 or HMPREF9687_RS27735) and HMPREF9687_RS06525 and HMPREF9687_RS03440 and HMPREF9687_RS02250 and HMPREF9687_RS07960 and unknown genes and HMPREF9687_RS08480 and HMPREF9687_RS25345 and HMPREF9687_RS01895 and HMPREF9687_RS21895 and HMPREF9687_RS13240 and HMPREF9687_RS07950 and HMPREF9687_RS07895 and HMPREF9687_RS07910 and HMPREF9687_RS00630 and HMPREF9687_RS07975 and HMPREF9687_RS07820 and (HMPREF9687_RS10005 or HMPREF9687_RS25220) and HMPREF9687_RS24310 and HMPREF9687_RS12705 and HMPREF9687_RS08575 and HMPREF9687_RS22945 and HMPREF9687_RS17035 and HMPREF9687_RS07965 and HMPREF9687_RS04420 and HMPREF9687_RS01880 and HMPREF9687_RS17045 and HMPREF9687_RS17020 and HMPREF9687_RS07875 and HMPREF9687_RS08295 and HMPREF9687_RS08300 and HMPREF9687_RS28965

4. RNA transcription
   → RNA transcription  (cytoplasm)
   Genes: HMPREF9687_RS05920 and HMPREF9687_RS00640 and HMPREF9687_RS12445 and HMPREF9687_RS13655 and HMPREF9687_RS12260 and unknown genes and HMPREF9687_RS09245 and HMPREF9687_RS08555 and HMPREF9687_RS00635 and HMPREF9687_RS09170 and HMPREF9687_RS07970

Boundary reactions, cytoplasm, leaves the system: 4-Hydroxy-benzyl alcohol; 5-deoxyribose; 5-Methylthio-D-ribose; Hydroquinone.

Boundary reactions, cytoplasm, both ways: 4,5-dihydroxy-2,3-pentanedione; Produced biomass; Peptidoglycan polymer (n-1 subunits).

Boundary reactions, extracellular, both ways: (S)-propane-1,2-diol; 1,5-Diaminopentane; meso-2,6-Diaminoheptanedioate; 2-Dehydro-3-deoxy-D-gluconate; 2-Hydroxyphenylacetate; (3,4-dihydroxyphenyl)acetate; 3-Hydroxyphenylacetate; 5-Aminosalicylic Acid (Mesalamine); 5-Fluorouracil; 7-Aminoclonazepam; Malonate; L-cysteate(1-); Acetate; N-Acetyl-5-Aminosalicylic Acid; Acetaldehyde; N-acetyl-D-glucosamine; N-Acetylisoniazid; (R)-Acetoin; Adenosine; Adenosylcobalamin; 2-Oxoglutarate; D-alanine; L-alanine; L-alanyl-L-aspartate; L-alanyl-L-glutamine; L-alanyl-L-glutamate; L-alanylglycine; L-alanyl-L-histidine; L-alanyl-L-leucine; L-alanyl-L-threonine; Allantoin; 7-Amino Nitrozepam; L-arabinose; Arbutin; L-arginine; arsenite; arsenate; L-aspartate; R R 2 3 Butanediol; butanesulfonate; calcium(2+); Cob(I)alamin; Cob(II)alamin; Cadmium; cellobiose; L-cysteinylglycine; Chloramphenicol; Choline; Citrate; Chloride; Carbon dioxide; Co2+; cytosine; Cu2+; Cyanate; Cytidine; Clonazepam; 2-deoxyadenosine; Deoxycytidine; laurate; Gemcitabine; 2,2-Difluorodeoxyuridine; Deoxyguanosine; 2,3-dihydroxicinnamic acid; 3-(2,3-Dihydroxyphenyl)propanoate; Diacetyl; Deoxyinosine; 2-deoxy-D-ribose; Deoxyuridine; Ethanolamine; ethanesulfonate; Ethanol; 5-Fluorocytosine; Fe2+; Fe3+; Ferrichrome; Formate; D-Fructose; L-Fucose 1-phosphate; L-fucose; Fumarate; D-Glucose 6-phosphate; D-Galactose; D-Galactarate; D-Galactonate; galactitol; D-Galacturonate; D-Glucosamine; glycolaldehyde; D-glucose; D-gluconate; D-glucarate(2-); D-glucuronate; L-glutamine; L-glutamate; Glycine; Glycyl-L-asparagine; Glycyl-L-aspartate; glycine betaine; Glycerol; Glycerol 3-phosphate; Gly-Cys; Glycyl-L-glutamine; Glycyl-L-glutamate; Glycylleucine; Glycyl-L-methionine; Glycylphenylalanine; Glycylproline; Glycyl-L-tyrosine; Guanosine; proton; Hydrogen; Water; Hexadecanoate (n-C16:0); hexanesulfonate; Hg2+; L-histidine; Hypoxanthine; L-isoleucine; Indole; myo-inositol; Inosine; Isethionic acid; Isoniazid; potassium; D-lactate; L-lactate; Lactulose; Lactose; L-leucine; L-lysine; L-malate; Maltose; Maltohexaose; maltotriose; D-Mannose; D-Mannose 6-phosphate; mannotriose (beta-1,4); Melibiose; D-Methionine; L-methionine; L-methionyl-L-alanine; L-methionine-R-sulfoxide; L-Methionine Sulfoxide; magnesium; Mn2+; D-Mannitol; 3-(n-Morpholino)Propanesulfonic Acid; methanesulfonate; Sodium.

Boundary reactions, extracellular, both ways: Nitrosochloramphenicol; Ammonium; nickel; NMN; Nitrite; Nitrate; Nitrazepam, Benzalin, Neozepam; O2; octadecanoate (n-C18:0); Ornithine; oxalate(2-); phenylacetate; Lead; L-phenylalanine; Protoheme; hydrogenphosphate; (R)-Pantothenate; Diphosphate; Phenylpropanoate; L-proline; Putrescine; R406; R788 (Fostamatinib); Raffinose; D-ribose; L-Rhamnose; Salicin; D-glucitol; D-serine; L-serine; Siroheme; sulfate; Spermidine; Stachyose; Succinate; Sucrose; sulfoacetate; Taurine; Thiamin; Thymidine; trimethylamine; Trehalose; L-tryptophan; thiosulfate(2-); tetradecanoate (n-C14:0); L-tyrosine; uracil; Urea; Uridine; L-valine; Xanthine; xanthosine; aldehydo-D-xylose; Zinc.

Genes: HMPREF9687_RS13185, HMPREF9687_RS21010, HMPREF9687_RS00120, HMPREF9687_RS04395, HMPREF9687_RS25590, HMPREF9687_RS14145, HMPREF9687_RS09175, HMPREF9687_RS13420, HMPREF9687_RS00030, HMPREF9687_RS04805, HMPREF9687_RS09330, HMPREF9687_RS05270, HMPREF9687_RS05925, HMPREF9687_RS01080, HMPREF9687_RS05940, HMPREF9687_RS09360, HMPREF9687_RS21815, HMPREF9687_RS24320, HMPREF9687_RS05930, HMPREF9687_RS12250, HMPREF9687_RS17030, HMPREF9687_RS06805, HMPREF9687_RS28985, HMPREF9687_RS22750, HMPREF9687_RS0127420, HMPREF9687_RS28575, HMPREF9687_RS07850, HMPREF9687_RS07905, HMPREF9687_RS07900, HMPREF9687_RS07855, HMPREF9687_RS06520, HMPREF9687_RS0127510, HMPREF9687_RS28990, HMPREF9687_RS07860, HMPREF9687_RS07940, HMPREF9687_RS07865, HMPREF9687_RS28995, HMPREF9687_RS08005, HMPREF9687_RS25665, HMPREF9687_RS05265, HMPREF9687_RS08475, HMPREF9687_RS01890, HMPREF9687_RS07880, HMPREF9687_RS06800, HMPREF9687_RS09180, HMPREF9687_RS04320, HMPREF9687_RS07915, HMPREF9687_RS28970, HMPREF9687_RS28980, HMPREF9687_RS15785, HMPREF9687_RS07675, HMPREF9687_RS02615, HMPREF9687_RS07870, HMPREF9687_RS28975, HMPREF9687_RS00620, HMPREF9687_RS12265, HMPREF9687_RS07815, HMPREF9687_RS17805, HMPREF9687_RS00625, HMPREF9687_RS11815, HMPREF9687_RS14660, HMPREF9687_RS17040, HMPREF9687_RS15825, HMPREF9687_RS0127425, HMPREF9687_RS27735, HMPREF9687_RS06525, HMPREF9687_RS03440, HMPREF9687_RS02250, HMPREF9687_RS07960, HMPREF9687_RS08480, HMPREF9687_RS25345, HMPREF9687_RS01895, HMPREF9687_RS21895, HMPREF9687_RS13240, HMPREF9687_RS07950, HMPREF9687_RS07895, HMPREF9687_RS07910, HMPREF9687_RS00630, HMPREF9687_RS07975, HMPREF9687_RS07820, HMPREF9687_RS10005, HMPREF9687_RS25220, HMPREF9687_RS24310, HMPREF9687_RS12705, HMPREF9687_RS08575, HMPREF9687_RS22945, HMPREF9687_RS17035, HMPREF9687_RS07965, HMPREF9687_RS04420, HMPREF9687_RS01880, HMPREF9687_RS17045, HMPREF9687_RS17020, HMPREF9687_RS07875, HMPREF9687_RS08295, HMPREF9687_RS08300, HMPREF9687_RS28965, HMPREF9687_RS05920, HMPREF9687_RS00640, HMPREF9687_RS12445, HMPREF9687_RS13655, HMPREF9687_RS12260, HMPREF9687_RS09245, HMPREF9687_RS08555, HMPREF9687_RS00635, HMPREF9687_RS09170, HMPREF9687_RS07970

Subsystem: Exchange/demand reaction